Metabolic pathways - Mammaliicoccus sciuri (part 1 of 7)
KEGG pathway sscu01100
Organism: Mammaliicoccus sciuri (Prokaryotes > Bacteria > Bacilli > Mammaliicoccus)
The steps and any description are KEGG's general ones. This genome's genes are matched to them by orthology.
Class: Pathway map

[Fatty acid biosynthesis, elongation (module M00083, complete in this genome)]
(1) Acetyl-[acyl-carrier protein] + Malonyl-[acyl-carrier protein] <=> Acetoacetyl-[acp]. Acetyl-[acyl-carrier protein] + Malonyl-[acyl-carrier protein] <=> Acetoacetyl-[acp] + CO2 + Acyl-carrier protein (R04355, EC 2.3.1.179). Catalysed by 3-oxoacyl-[acyl-carrier-protein] synthase II: fabF (CEP64_08775).
(2) Acetoacetyl-[acp] <=> (3R)-3-Hydroxybutanoyl-[acyl-carrier protein]. (3R)-3-Hydroxybutanoyl-[acyl-carrier protein] + NADP+ <=> Acetoacetyl-[acp] + NADPH + H+ (R04533, EC 1.1.1.100). Catalysed by 3-oxoacyl-[acyl-carrier protein] reductase: CEP64_00135, CEP64_07050, CEP64_07360.
(3) (3R)-3-Hydroxybutanoyl-[acyl-carrier protein] <=> But-2-enoyl-[acyl-carrier protein]. (3R)-3-Hydroxybutanoyl-[acyl-carrier protein] <=> But-2-enoyl-[acyl-carrier protein] + H2O (R04428, EC 4.2.1.59). Catalysed by 3-hydroxyacyl-[acyl-carrier-protein] dehydratase: fabZ (CEP64_02890).
(4) But-2-enoyl-[acyl-carrier protein] <=> Butyryl-[acp]. Butyryl-[acp] + NAD+ <=> But-2-enoyl-[acyl-carrier protein] + NADH + H+ (R04429, EC 1.3.1.9). Catalysed by enoyl-[acyl-carrier protein] reductase I: fabI (CEP64_08655). Alternatively: Butyryl-[acp] + NADP+ <=> But-2-enoyl-[acyl-carrier protein] + NADPH + H+ (R04430, EC 1.3.1.10). Catalysed by enoyl-[acyl-carrier protein] reductase I: fabI.
(5) Butyryl-[acp] + Malonyl-[acyl-carrier protein] <=> 3-Oxohexanoyl-[acp]. Butyryl-[acp] + Malonyl-[acyl-carrier protein] <=> 3-Oxohexanoyl-[acp] + CO2 + Acyl-carrier protein (R04952, EC 2.3.1.179). Catalysed by 3-oxoacyl-[acyl-carrier-protein] synthase II: fabF.
(6) 3-Oxohexanoyl-[acp] <=> (3R)-3-Hydroxyhexanoyl-[acyl-carrier protein]. (3R)-3-Hydroxyhexanoyl-[acyl-carrier protein] + NADP+ <=> 3-Oxohexanoyl-[acp] + NADPH + H+ (R04953, EC 1.1.1.100). Catalysed by 3-oxoacyl-[acyl-carrier protein] reductase: CEP64_00135, CEP64_07050, CEP64_07360.
(7) (3R)-3-Hydroxyhexanoyl-[acyl-carrier protein] <=> trans-Hex-2-enoyl-[acp]. (3R)-3-Hydroxyhexanoyl-[acyl-carrier protein] <=> trans-Hex-2-enoyl-[acp] + H2O (R04954, EC 4.2.1.59). Catalysed by 3-hydroxyacyl-[acyl-carrier-protein] dehydratase: fabZ.
(8) trans-Hex-2-enoyl-[acp] <=> Hexanoyl-[acp]. Hexanoyl-[acp] + NAD+ <=> trans-Hex-2-enoyl-[acp] + NADH + H+ (R04955, EC 1.3.1.9). Catalysed by enoyl-[acyl-carrier protein] reductase I: fabI. Alternatively: Hexanoyl-[acp] + NADP+ <=> trans-Hex-2-enoyl-[acp] + NADPH + H+ (R04956, EC 1.3.1.10). Catalysed by enoyl-[acyl-carrier protein] reductase I: fabI.
(9) Hexanoyl-[acp] + Malonyl-[acyl-carrier protein] <=> 3-Oxooctanoyl-[acp]. Hexanoyl-[acp] + Malonyl-[acyl-carrier protein] <=> 3-Oxooctanoyl-[acp] + CO2 + Acyl-carrier protein (R04957, EC 2.3.1.179). Catalysed by 3-oxoacyl-[acyl-carrier-protein] synthase II: fabF.
(10) 3-Oxooctanoyl-[acp] <=> (3R)-3-Hydroxyoctanoyl-[acyl-carrier protein]. (3R)-3-Hydroxyoctanoyl-[acyl-carrier protein] + NADP+ <=> 3-Oxooctanoyl-[acp] + NADPH + H+ (R04536, EC 1.1.1.100). Catalysed by 3-oxoacyl-[acyl-carrier protein] reductase: CEP64_00135, CEP64_07050, CEP64_07360.
(11) (3R)-3-Hydroxyoctanoyl-[acyl-carrier protein] <=> trans-Oct-2-enoyl-[acp]. (3R)-3-Hydroxyoctanoyl-[acyl-carrier protein] <=> trans-Oct-2-enoyl-[acp] + H2O (R04537, EC 4.2.1.59). Catalysed by 3-hydroxyacyl-[acyl-carrier-protein] dehydratase: fabZ.
(12) trans-Oct-2-enoyl-[acp] <=> Octanoyl-[acp]. Octanoyl-[acp] + NAD+ <=> trans-Oct-2-enoyl-[acp] + NADH + H+ (R04958, EC 1.3.1.9). Catalysed by enoyl-[acyl-carrier protein] reductase I: fabI. Alternatively: Octanoyl-[acp] + NADP+ <=> trans-Oct-2-enoyl-[acp] + NADPH + H+ (R04959, EC 1.3.1.10). Catalysed by enoyl-[acyl-carrier protein] reductase I: fabI.
(13) Octanoyl-[acp] + Malonyl-[acyl-carrier protein] <=> 3-Oxodecanoyl-[acp]. Octanoyl-[acp] + Malonyl-[acyl-carrier protein] <=> 3-Oxodecanoyl-[acp] + CO2 + Acyl-carrier protein (R04960, EC 2.3.1.179). Catalysed by 3-oxoacyl-[acyl-carrier-protein] synthase II: fabF.
(14) 3-Oxodecanoyl-[acp] <=> (3R)-3-Hydroxydecanoyl-[acyl-carrier protein]. (3R)-3-Hydroxydecanoyl-[acyl-carrier protein] + NADP+ <=> 3-Oxodecanoyl-[acp] + NADPH (R04534, EC 1.1.1.100). Catalysed by 3-oxoacyl-[acyl-carrier protein] reductase: CEP64_00135, CEP64_07050, CEP64_07360.
(15) (3R)-3-Hydroxydecanoyl-[acyl-carrier protein] <=> trans-Dec-2-enoyl-[acp]. (3R)-3-Hydroxydecanoyl-[acyl-carrier protein] <=> trans-Dec-2-enoyl-[acp] + H2O (R04535, EC 4.2.1.59). Catalysed by 3-hydroxyacyl-[acyl-carrier-protein] dehydratase: fabZ.
(16) trans-Dec-2-enoyl-[acp] <=> Decanoyl-[acp]. Decanoyl-[acp] + NAD+ <=> trans-Dec-2-enoyl-[acp] + NADH + H+ (R04961, EC 1.3.1.9). Catalysed by enoyl-[acyl-carrier protein] reductase I: fabI. Alternatively: Decanoyl-[acp] + NADP+ <=> trans-Dec-2-enoyl-[acp] + NADPH + H+ (R04962, EC 1.3.1.10). Catalysed by enoyl-[acyl-carrier protein] reductase I: fabI.
(17) Decanoyl-[acp] + Malonyl-[acyl-carrier protein] <=> 3-Oxododecanoyl-[acp]. Decanoyl-[acp] + Malonyl-[acyl-carrier protein] <=> 3-Oxododecanoyl-[acp] + CO2 + Acyl-carrier protein (R04963, EC 2.3.1.179). Catalysed by 3-oxoacyl-[acyl-carrier-protein] synthase II: fabF.
(18) 3-Oxododecanoyl-[acp] <=> (3R)-3-Hydroxydodecanoyl-[acyl-carrier protein]. (3R)-3-Hydroxydodecanoyl-[acyl-carrier protein] + NADP+ <=> 3-Oxododecanoyl-[acp] + NADPH + H+ (R04964, EC 1.1.1.100). Catalysed by 3-oxoacyl-[acyl-carrier protein] reductase: CEP64_00135, CEP64_07050, CEP64_07360.
(19) (3R)-3-Hydroxydodecanoyl-[acyl-carrier protein] <=> trans-Dodec-2-enoyl-[acp]. (3R)-3-Hydroxydodecanoyl-[acyl-carrier protein] <=> trans-Dodec-2-enoyl-[acp] + H2O (R04965, EC 4.2.1.59). Catalysed by 3-hydroxyacyl-[acyl-carrier-protein] dehydratase: fabZ.
(20) trans-Dodec-2-enoyl-[acp] <=> Dodecanoyl-[acyl-carrier protein]. Dodecanoyl-[acyl-carrier protein] + NAD+ <=> trans-Dodec-2-enoyl-[acp] + NADH + H+ (R04724, EC 1.3.1.9). Catalysed by enoyl-[acyl-carrier protein] reductase I: fabI. Alternatively: Dodecanoyl-[acyl-carrier protein] + NADP+ <=> trans-Dodec-2-enoyl-[acp] + NADPH + H+ (R04725, EC 1.3.1.10). Catalysed by enoyl-[acyl-carrier protein] reductase I: fabI.
(21) Dodecanoyl-[acyl-carrier protein] + Malonyl-[acyl-carrier protein] <=> 3-Oxotetradecanoyl-[acp]. Dodecanoyl-[acyl-carrier protein] + Malonyl-[acyl-carrier protein] <=> 3-Oxotetradecanoyl-[acp] + CO2 + Acyl-carrier protein (R04726, EC 2.3.1.179). Catalysed by 3-oxoacyl-[acyl-carrier-protein] synthase II: fabF.
(22) 3-Oxotetradecanoyl-[acp] <=> (3R)-3-Hydroxytetradecanoyl-[acyl-carrier protein]. (3R)-3-Hydroxytetradecanoyl-[acyl-carrier protein] + NADP+ <=> 3-Oxotetradecanoyl-[acp] + NADPH + H+ (R04566, EC 1.1.1.100). Catalysed by 3-oxoacyl-[acyl-carrier protein] reductase: CEP64_00135, CEP64_07050, CEP64_07360.
(23) (3R)-3-Hydroxytetradecanoyl-[acyl-carrier protein] <=> trans-Tetradec-2-enoyl-[acp]. (3R)-3-Hydroxytetradecanoyl-[acyl-carrier protein] <=> trans-Tetradec-2-enoyl-[acp] + H2O (R04568, EC 4.2.1.59). Catalysed by 3-hydroxyacyl-[acyl-carrier-protein] dehydratase: fabZ.
(24) trans-Tetradec-2-enoyl-[acp] <=> Tetradecanoyl-[acp]. Tetradecanoyl-[acp] + NAD+ <=> trans-Tetradec-2-enoyl-[acp] + NADH + H+ (R04966, EC 1.3.1.9). Catalysed by enoyl-[acyl-carrier protein] reductase I: fabI. Alternatively: Tetradecanoyl-[acp] + NADP+ <=> trans-Tetradec-2-enoyl-[acp] + NADPH + H+ (R04967, EC 1.3.1.10). Catalysed by enoyl-[acyl-carrier protein] reductase I: fabI.
(25) Tetradecanoyl-[acp] + Malonyl-[acyl-carrier protein] <=> 3-Oxohexadecanoyl-[acp]. Tetradecanoyl-[acp] + Malonyl-[acyl-carrier protein] <=> 3-Oxohexadecanoyl-[acp] + CO2 + Acyl-carrier protein (R04968, EC 2.3.1.179). Catalysed by 3-oxoacyl-[acyl-carrier-protein] synthase II: fabF.
(26) 3-Oxohexadecanoyl-[acp] <=> (3R)-3-Hydroxypalmitoyl-[acyl-carrier protein]. (3R)-3-Hydroxypalmitoyl-[acyl-carrier protein] + NADP+ <=> 3-Oxohexadecanoyl-[acp] + NADPH + H+ (R04543, EC 1.1.1.100). Catalysed by 3-oxoacyl-[acyl-carrier protein] reductase: CEP64_00135, CEP64_07050, CEP64_07360.
(27) (3R)-3-Hydroxypalmitoyl-[acyl-carrier protein] <=> trans-Hexadec-2-enoyl-[acp]. (3R)-3-Hydroxypalmitoyl-[acyl-carrier protein] <=> trans-Hexadec-2-enoyl-[acp] + H2O (R04544, EC 4.2.1.59). Catalysed by 3-hydroxyacyl-[acyl-carrier-protein] dehydratase: fabZ.
(28) trans-Hexadec-2-enoyl-[acp] <=> Hexadecanoyl-[acp]. Hexadecanoyl-[acp] + NAD+ <=> trans-Hexadec-2-enoyl-[acp] + NADH + H+ (R04969, EC 1.3.1.9). Catalysed by enoyl-[acyl-carrier protein] reductase I: fabI. Alternatively: Hexadecanoyl-[acp] + NADP+ <=> trans-Hexadec-2-enoyl-[acp] + NADPH + H+ (R04970, EC 1.3.1.10). Catalysed by enoyl-[acyl-carrier protein] reductase I: fabI.

[Citrate cycle (TCA cycle, Krebs cycle) (module M00009, complete in this genome)]
(1) Acetyl-CoA + Oxaloacetate <=> Citrate. Citrate + CoA <=> Acetyl-CoA + H2O + Oxaloacetate (R00351, EC 2.3.3.1, 2.3.3.5). Catalysed by citrate synthase: CEP64_04825.
(2) Citrate <=> Isocitrate. Citrate <=> cis-Aconitate + H2O (R01325, EC 4.2.1.3). Catalysed by aconitate hydratase: acnA (CEP64_06605). Then: Isocitrate <=> cis-Aconitate + H2O (R01900, EC 4.2.1.3). Catalysed by aconitate hydratase: acnA. Alternatively: Citrate <=> Isocitrate (R01324, EC 4.2.1.3). Catalysed by aconitate hydratase: acnA.
(3) Isocitrate <=> 2-Oxoglutarate. Isocitrate + NADP+ <=> Oxalosuccinate + NADPH + H+ (R01899, EC 1.1.1.42). Catalysed by isocitrate dehydrogenase: CEP64_04830. Then: Oxalosuccinate <=> 2-Oxoglutarate + CO2 (R00268, EC 1.1.1.42). Catalysed by isocitrate dehydrogenase: CEP64_04830. Alternatively: Isocitrate + NADP+ <=> 2-Oxoglutarate + CO2 + NADPH + H+ (R00267, EC 1.1.1.42). Catalysed by isocitrate dehydrogenase: CEP64_04830.
(4) 2-Oxoglutarate + Enzyme N6-(lipoyl)lysine => [Dihydrolipoyllysine-residue succinyltransferase] S-succinyldihydrolipoyllysine. 2-Oxoglutarate + Thiamin diphosphate <=> 3-Carboxy-1-hydroxypropyl-ThPP + CO2 (R00621, EC 1.2.4.2). Catalysed by 2-oxoglutarate dehydrogenase E1 component: CEP64_06240. Then: 3-Carboxy-1-hydroxypropyl-ThPP + Enzyme N6-(lipoyl)lysine <=> [Dihydrolipoyllysine-residue succinyltransferase] S-succinyldihydrolipoyllysine + Thiamin diphosphate (R03316, EC 1.2.4.2). Catalysed by 2-oxoglutarate dehydrogenase E1 component: CEP64_06240. Alternatively: 2-Oxoglutarate + Enzyme N6-(lipoyl)lysine <=> [Dihydrolipoyllysine-residue succinyltransferase] S-succinyldihydrolipoyllysine + CO2 (R01700, EC 1.2.4.2). Catalysed by 2-oxoglutarate dehydrogenase E1 component: CEP64_06240.
(5) [Dihydrolipoyllysine-residue succinyltransferase] S-succinyldihydrolipoyllysine => Succinyl-CoA + Enzyme N6-(dihydrolipoyl)lysine. Succinyl-CoA + Enzyme N6-(dihydrolipoyl)lysine <=> CoA + [Dihydrolipoyllysine-residue succinyltransferase] S-succinyldihydrolipoyllysine (R02570, EC 2.3.1.61). Catalysed by 2-oxoglutarate dehydrogenase E2 component (dihydrolipoamide succinyltransferase): CEP64_06245.
(6) Enzyme N6-(dihydrolipoyl)lysine <=> Enzyme N6-(lipoyl)lysine. Enzyme N6-(dihydrolipoyl)lysine + NAD+ <=> Enzyme N6-(lipoyl)lysine + NADH + H+ (R07618, EC 1.8.1.4). Catalysed by dihydrolipoyl dehydrogenase: lpdA (CEP64_05750), lpdA (CEP64_08015).
- Alternative to steps 4-5: 2-Oxoglutarate <=> Succinyl-CoA. 2 Reduced ferredoxin + Succinyl-CoA + CO2 + 2 H+ <=> 2 Oxidized ferredoxin + 2-Oxoglutarate + CoA (R01197, EC 1.2.7.11, 1.2.7.3). Catalysed by 2-oxoglutarate/2-oxoacid ferredoxin oxidoreductase subunit alpha: CEP64_06910; 2-oxoglutarate/2-oxoacid ferredoxin oxidoreductase subunit beta: CEP64_06905.
(7) Succinyl-CoA <=> Succinate. ATP + Succinate + CoA <=> ADP + Orthophosphate + Succinyl-CoA (R00405, EC 6.2.1.5). Catalysed by succinyl-CoA synthetase alpha subunit: CEP64_07265; succinyl-CoA synthetase beta subunit: CEP64_07270.
(8) Succinate <=> Fumarate. Quinone + Succinate <=> Hydroquinone + Fumarate (R02164, EC 1.3.5.1). Catalysed by succinate dehydrogenase flavoprotein subunit: CEP64_07760; succinate dehydrogenase iron-sulfur subunit: CEP64_07755; succinate dehydrogenase cytochrome b subunit: CEP64_07765.
(9) Fumarate <=> (S)-Malate. (S)-Malate <=> Fumarate + H2O (R01082, EC 4.2.1.2). Catalysed by fumarate hydratase, class II: fumC (CEP64_04025).
(10) (S)-Malate <=> Oxaloacetate. (S)-Malate + NAD+ <=> Oxaloacetate + NADH + H+ (R00342, EC 1.1.1.37). Catalysed by malate dehydrogenase: mdh (CEP64_04835). Alternatively: (S)-Malate + Quinone <=> Oxaloacetate + Hydroquinone (R00361, EC 1.1.5.4). Catalysed by malate dehydrogenase (quinone): mqo (CEP64_00175), mqo (CEP64_06520).

[Pentose phosphate pathway (Pentose phosphate cycle) (module M00004, complete in this genome)]
(1) beta-D-Glucose 6-phosphate <=> D-Glucono-1,5-lactone 6-phosphate. beta-D-Glucose 6-phosphate + NADP+ <=> D-Glucono-1,5-lactone 6-phosphate + NADPH + H+ (R02736, EC 1.1.1.363, 1.1.1.49). Catalysed by glucose-6-phosphate 1-dehydrogenase: CEP64_05795. Alternatively: beta-D-Glucose 6-phosphate + NAD+ <=> D-Glucono-1,5-lactone 6-phosphate + NADH + H+ (R10907, EC 1.1.1.363). Catalysed by glucose-6-phosphate 1-dehydrogenase: CEP64_05795.
(2) D-Glucono-1,5-lactone 6-phosphate <=> 6-Phospho-D-gluconate. D-Glucono-1,5-lactone 6-phosphate + H2O <=> 6-Phospho-D-gluconate (R02035, EC 3.1.1.31). Catalysed by 6-phosphogluconolactonase: CEP64_03355.
(3) 6-Phospho-D-gluconate <=> D-Ribulose 5-phosphate. 6-Phospho-D-gluconate + NADP+ <=> D-Ribulose 5-phosphate + CO2 + NADPH + H+ (R01528, EC 1.1.1.44). Catalysed by 6-phosphogluconate dehydrogenase: CEP64_05785. Alternatively: 6-Phospho-D-gluconate + NAD+ <=> D-Ribulose 5-phosphate + CO2 + NADH + H+ (R10221, EC 1.1.1.343). Catalysed by 6-phosphogluconate dehydrogenase: CEP64_05785.
(4) D-Ribulose 5-phosphate <=> D-Xylulose 5-phosphate (R01529, EC 5.1.3.1). Catalysed by ribulose-phosphate 3-epimerase: CEP64_07420.
(5) From the product of step 3: D-Ribulose 5-phosphate <=> D-Ribose 5-phosphate. D-Ribose 5-phosphate <=> D-Ribulose 5-phosphate (R01056, EC 5.3.1.6). Catalysed by ribose 5-phosphate isomerase A: CEP64_10710; ribose 5-phosphate isomerase B: rpiB (CEP64_02805).
(6) D-Ribose 5-phosphate + D-Xylulose 5-phosphate <=> Sedoheptulose 7-phosphate + D-Glyceraldehyde 3-phosphate. Sedoheptulose 7-phosphate + D-Glyceraldehyde 3-phosphate <=> D-Ribose 5-phosphate + D-Xylulose 5-phosphate (R01641, EC 2.2.1.1). Catalysed by transketolase: tkt (CEP64_06655).
(7) Sedoheptulose 7-phosphate + D-Glyceraldehyde 3-phosphate <=> D-Erythrose 4-phosphate + D-Fructose 6-phosphate (R08575, EC 2.2.1.2). Catalysed by transaldolase: CEP64_04305.
(8) D-Erythrose 4-phosphate + D-Xylulose 5-phosphate <=> D-Fructose 6-phosphate + D-Glyceraldehyde 3-phosphate. D-Fructose 6-phosphate + D-Glyceraldehyde 3-phosphate <=> D-Erythrose 4-phosphate + D-Xylulose 5-phosphate (R01067, EC 2.2.1.1). Catalysed by transketolase: tkt.
(9) D-Fructose 6-phosphate <=> alpha-D-Glucose 6-phosphate. alpha-D-Glucose 6-phosphate <=> D-Fructose 6-phosphate (R13199, EC 5.3.1.9). Catalysed by glucose-6-phosphate isomerase: CEP64_08875.
(10) alpha-D-Glucose 6-phosphate <=> beta-D-Glucose 6-phosphate (R02739, EC 5.3.1.9). Catalysed by glucose-6-phosphate isomerase: CEP64_08875.

[Valine/isoleucine biosynthesis, pyruvate => valine / 2-oxobutanoate => isoleucine (module M00019, complete in this genome)]
(1) Pyruvate <=> (S)-2-Acetolactate. (S)-2-Acetolactate + CO2 <=> 2 Pyruvate (R00226, EC 2.2.1.6). Catalysed by acetolactate synthase I/II/III large subunit: ilvB (CEP64_03095); acetolactate synthase I/III small subunit: ilvN (CEP64_03090).
(2) (S)-2-Acetolactate <=> 3-Hydroxy-3-methyl-2-oxobutanoic acid (R05071, EC 1.1.1.86). Catalysed by ketol-acid reductoisomerase: CEP64_03085.
(3) 3-Hydroxy-3-methyl-2-oxobutanoic acid => (R)-2,3-Dihydroxy-3-methylbutanoate. (R)-2,3-Dihydroxy-3-methylbutanoate + NADP+ <=> 3-Hydroxy-3-methyl-2-oxobutanoic acid + NADPH + H+ (R04440, EC 1.1.1.86). Catalysed by ketol-acid reductoisomerase: CEP64_03085.
- Alternative to steps 2-3: (S)-2-Acetolactate => (R)-2,3-Dihydroxy-3-methylbutanoate. (R)-2,3-Dihydroxy-3-methylbutanoate + NADP+ <=> (S)-2-Acetolactate + NADPH + H+ (R04439, EC 1.1.1.86). Catalysed by ketol-acid reductoisomerase: CEP64_03085.
(4) (R)-2,3-Dihydroxy-3-methylbutanoate <=> 3-Methyl-2-oxobutanoic acid. (R)-2,3-Dihydroxy-3-methylbutanoate <=> 3-Methyl-2-oxobutanoic acid + H2O (R04441, EC 4.2.1.9). Catalysed by dihydroxy-acid dehydratase: ilvD (CEP64_03100).
(5) 3-Methyl-2-oxobutanoic acid <=> L-Valine. L-Valine + 2-Oxoglutarate <=> 3-Methyl-2-oxobutanoic acid + L-Glutamate (R01214, EC 2.6.1.42). Catalysed by branched-chain amino acid aminotransferase: CEP64_07695, CEP64_11510.
(6) New starting compound: 2-Oxobutanoate <=> (S)-2-Aceto-2-hydroxybutanoate. Pyruvate + 2-Oxobutanoate <=> (S)-2-Aceto-2-hydroxybutanoate + CO2 (R08648, EC 2.2.1.6). Catalysed by acetolactate synthase I/II/III large subunit: ilvB; acetolactate synthase I/III small subunit: ilvN.
(7) (S)-2-Aceto-2-hydroxybutanoate <=> (R)-3-Hydroxy-3-methyl-2-oxopentanoate (R05069, EC 1.1.1.86). Catalysed by ketol-acid reductoisomerase: CEP64_03085.
(8) (R)-3-Hydroxy-3-methyl-2-oxopentanoate => (R)-2,3-Dihydroxy-3-methylpentanoate. (R)-2,3-Dihydroxy-3-methylpentanoate + NADP+ <=> (R)-3-Hydroxy-3-methyl-2-oxopentanoate + NADPH + H+ (R05068, EC 1.1.1.86). Catalysed by ketol-acid reductoisomerase: CEP64_03085.
(9) (R)-2,3-Dihydroxy-3-methylpentanoate <=> (S)-3-Methyl-2-oxopentanoic acid. (R)-2,3-Dihydroxy-3-methylpentanoate <=> (S)-3-Methyl-2-oxopentanoic acid + H2O (R05070, EC 4.2.1.9). Catalysed by dihydroxy-acid dehydratase: ilvD.
(10) (S)-3-Methyl-2-oxopentanoic acid <=> L-Isoleucine. L-Isoleucine + 2-Oxoglutarate <=> (S)-3-Methyl-2-oxopentanoic acid + L-Glutamate (R02199, EC 2.6.1.42). Catalysed by branched-chain amino acid aminotransferase: CEP64_07695, CEP64_11510.

[De novo purine biosynthesis, PRPP + glutamine => IMP (module M00048, complete in this genome)]
(1) 5-Phospho-alpha-D-ribose 1-diphosphate + L-Glutamine <=> 5-Phosphoribosylamine. 5-Phosphoribosylamine + Diphosphate + L-Glutamate <=> L-Glutamine + 5-Phospho-alpha-D-ribose 1-diphosphate + H2O (R01072, EC 2.4.2.14). Catalysed by amidophosphoribosyltransferase: CEP64_08160.
(2) 5-Phosphoribosylamine <=> 5'-Phosphoribosylglycinamide. ATP + 5-Phosphoribosylamine + Glycine <=> ADP + Orthophosphate + 5'-Phosphoribosylglycinamide (R04144, EC 6.3.4.13). Catalysed by phosphoribosylamine---glycine ligase: CEP64_08140.
(3) 5'-Phosphoribosylglycinamide <=> 5'-Phosphoribosyl-N-formylglycinamide. 10-Formyltetrahydrofolate + 5'-Phosphoribosylglycinamide <=> Tetrahydrofolate + 5'-Phosphoribosyl-N-formylglycinamide (R04325, EC 2.1.2.2). Catalysed by phosphoribosylglycinamide formyltransferase 1: CEP64_08150.
(4) 5'-Phosphoribosyl-N-formylglycinamide <=> 2-(Formamido)-N1-(5'-phosphoribosyl)acetamidine. ATP + 5'-Phosphoribosyl-N-formylglycinamide + L-Glutamine + H2O <=> ADP + Orthophosphate + 2-(Formamido)-N1-(5'-phosphoribosyl)acetamidine + L-Glutamate (R04463, EC 6.3.5.3). Catalysed by phosphoribosylformylglycinamidine synthase subunit PurS: CEP64_08175; phosphoribosylformylglycinamidine synthase subunit PurQ / glutaminase: CEP64_08170; phosphoribosylformylglycinamidine synthase subunit PurL: CEP64_08165.
(5) 2-(Formamido)-N1-(5'-phosphoribosyl)acetamidine <=> Aminoimidazole ribotide. ATP + 2-(Formamido)-N1-(5'-phosphoribosyl)acetamidine <=> ADP + Orthophosphate + Aminoimidazole ribotide (R04208, EC 6.3.3.1). Catalysed by phosphoribosylformylglycinamidine cyclo-ligase: CEP64_08155.
(6) Aminoimidazole ribotide <=> 5-Carboxyamino-1-(5-phospho-D-ribosyl)imidazole. ATP + Aminoimidazole ribotide + HCO3- <=> ADP + Orthophosphate + 5-Carboxyamino-1-(5-phospho-D-ribosyl)imidazole (R07404, EC 6.3.4.18). Catalysed by 5-(carboxyamino)imidazole ribonucleotide synthase: CEP64_08185.
(7) 5-Carboxyamino-1-(5-phospho-D-ribosyl)imidazole <=> 1-(5-Phospho-D-ribosyl)-5-amino-4-imidazolecarboxylate (R07405, EC 5.4.99.18). Catalysed by 5-(carboxyamino)imidazole ribonucleotide mutase: purE (CEP64_08190).
(8) 1-(5-Phospho-D-ribosyl)-5-amino-4-imidazolecarboxylate <=> 1-(5'-Phosphoribosyl)-5-amino-4-(N-succinocarboxamide)-imidazole. ATP + 1-(5-Phospho-D-ribosyl)-5-amino-4-imidazolecarboxylate + L-Aspartate <=> ADP + Orthophosphate + 1-(5'-Phosphoribosyl)-5-amino-4-(N-succinocarboxamide)-imidazole (R04591, EC 6.3.2.6). Catalysed by phosphoribosylaminoimidazole-succinocarboxamide synthase: CEP64_08180.
(9) 1-(5'-Phosphoribosyl)-5-amino-4-(N-succinocarboxamide)-imidazole <=> 1-(5'-Phosphoribosyl)-5-amino-4-imidazolecarboxamide. 1-(5'-Phosphoribosyl)-5-amino-4-(N-succinocarboxamide)-imidazole <=> Fumarate + 1-(5'-Phosphoribosyl)-5-amino-4-imidazolecarboxamide (R04559, EC 4.3.2.2). Catalysed by adenylosuccinate lyase: CEP64_03495.
(10) 1-(5'-Phosphoribosyl)-5-amino-4-imidazolecarboxamide <=> 1-(5'-Phosphoribosyl)-5-formamido-4-imidazolecarboxamide. 10-Formyltetrahydrofolate + 1-(5'-Phosphoribosyl)-5-amino-4-imidazolecarboxamide <=> Tetrahydrofolate + 1-(5'-Phosphoribosyl)-5-formamido-4-imidazolecarboxamide (R04560, EC 2.1.2.3). Catalysed by phosphoribosylaminoimidazolecarboxamide formyltransferase / IMP cyclohydrolase: purH (CEP64_08145).
(11) 1-(5'-Phosphoribosyl)-5-formamido-4-imidazolecarboxamide <=> IMP. IMP + H2O <=> 1-(5'-Phosphoribosyl)-5-formamido-4-imidazolecarboxamide (R01127, EC 3.5.4.10). Catalysed by phosphoribosylaminoimidazolecarboxamide formyltransferase / IMP cyclohydrolase: purH.

[Glycolysis (Embden-Meyerhof pathway), glucose => pyruvate (module M00001, complete in this genome)]
(1) alpha-D-Glucose <=> alpha-D-Glucose 6-phosphate. ATP + alpha-D-Glucose <=> ADP + alpha-D-Glucose 6-phosphate (R01786, EC 2.7.1.2). Catalysed by glucokinase: CEP64_05570.
(2) alpha-D-Glucose 6-phosphate <=> D-Fructose 6-phosphate. Reaction R13199 (CEP64_08875), as in step 9 of module M00004.
(3) D-Fructose 6-phosphate <=> D-Fructose 1,6-bisphosphate. ATP + D-Fructose 6-phosphate <=> ADP + D-Fructose 1,6-bisphosphate (R00756, EC 2.7.1.11). Catalysed by 6-phosphofructokinase 1: pfkA (CEP64_04810).
(4) D-Fructose 1,6-bisphosphate <=> Glycerone phosphate + D-Glyceraldehyde 3-phosphate (R01068, EC 4.1.2.13). Catalysed by fructose-bisphosphate aldolase, class I: CEP64_00395; fructose-bisphosphate aldolase, class II: CEP64_01140, fba (CEP64_02750).
(5) Glycerone phosphate <=> D-Glyceraldehyde 3-phosphate. D-Glyceraldehyde 3-phosphate <=> Glycerone phosphate (R01015, EC 5.3.1.1). Catalysed by triosephosphate isomerase (TIM): CEP64_09535.
(6) D-Glyceraldehyde 3-phosphate <=> 3-Phospho-D-glyceroyl phosphate. D-Glyceraldehyde 3-phosphate + Orthophosphate + NAD+ <=> 3-Phospho-D-glyceroyl phosphate + NADH + H+ (R01061, EC 1.2.1.12, 1.2.1.59). Catalysed by glyceraldehyde 3-phosphate dehydrogenase (phosphorylating): gap (CEP64_09545); glyceraldehyde-3-phosphate dehydrogenase (NAD(P)+) (phosphorylating): CEP64_04865. Alternatively: D-Glyceraldehyde 3-phosphate + Orthophosphate + NADP+ <=> 3-Phospho-D-glyceroyl phosphate + NADPH + H+ (R01063, EC 1.2.1.59). Catalysed by glyceraldehyde-3-phosphate dehydrogenase (NAD(P)+) (phosphorylating): CEP64_04865.
(7) 3-Phospho-D-glyceroyl phosphate <=> 3-Phospho-D-glycerate. ATP + 3-Phospho-D-glycerate <=> ADP + 3-Phospho-D-glyceroyl phosphate (R01512, EC 2.7.2.3). Catalysed by phosphoglycerate kinase: pgk (CEP64_09540).
(8) 3-Phospho-D-glycerate <=> 2-Phospho-D-glycerate. 2-Phospho-D-glycerate <=> 3-Phospho-D-glycerate (R01518, EC 5.4.2.11, 5.4.2.12). Catalysed by 2,3-bisphosphoglycerate-dependent phosphoglycerate mutase: gpmA (CEP64_01075), CEP64_06420, CEP64_10765; 2,3-bisphosphoglycerate-independent phosphoglycerate mutase: CEP64_09530.
(9) 2-Phospho-D-glycerate <=> Phosphoenolpyruvate. 2-Phospho-D-glycerate <=> Phosphoenolpyruvate + H2O (R00658, EC 4.2.1.11). Catalysed by enolase 1/2/3: CEP64_09525.
(10) Phosphoenolpyruvate <=> Pyruvate. ATP + Pyruvate <=> ADP + Phosphoenolpyruvate (R00200, EC 2.7.1.40). Catalysed by pyruvate kinase: pyk (CEP64_04815).

[Methionine biosynthesis, aspartate => homoserine => methionine (module M00017, complete in this genome)]
(1) L-Aspartate <=> 4-Phospho-L-aspartate. ATP + L-Aspartate <=> ADP + 4-Phospho-L-aspartate (R00480, EC 2.7.2.4). Catalysed by aspartate kinase: CEP64_06340, CEP64_06730.
(2) 4-Phospho-L-aspartate <=> L-Aspartate 4-semialdehyde. L-Aspartate 4-semialdehyde + Orthophosphate + NADP+ <=> 4-Phospho-L-aspartate + NADPH + H+ (R02291, EC 1.2.1.11). Catalysed by aspartate-semialdehyde dehydrogenase: CEP64_06335.
(3) L-Aspartate 4-semialdehyde <=> L-Homoserine. L-Homoserine + NAD+ <=> L-Aspartate 4-semialdehyde + NADH + H+ (R01773, EC 1.1.1.3). Catalysed by homoserine dehydrogenase: CEP64_06725. Alternatively: L-Homoserine + NADP+ <=> L-Aspartate 4-semialdehyde + NADPH + H+ (R01775, EC 1.1.1.3). Catalysed by homoserine dehydrogenase: CEP64_06725.
(4) L-Homoserine <=> O-Succinyl-L-homoserine. Succinyl-CoA + L-Homoserine <=> CoA + O-Succinyl-L-homoserine (R01777, EC 2.3.1.46). Catalysed by homoserine O-acetyltransferase/O-succinyltransferase: CEP64_12630.
(5) O-Succinyl-L-homoserine <=> L-Cystathionine. O-Succinyl-L-homoserine + L-Cysteine <=> L-Cystathionine + Succinate (R03260, EC 2.5.1.48). Catalysed by cystathionine gamma-synthase: CEP64_12460.
(6) From the product of step 3: L-Homoserine <=> O-Phospho-L-homoserine. ATP + L-Homoserine <=> ADP + O-Phospho-L-homoserine (R01771, EC 2.7.1.39). Catalysed by homoserine kinase: CEP64_06715.
(7) O-Phospho-L-homoserine <=> L-Cystathionine. Reaction R13363. No gene is listed for this step.
(8) L-Cystathionine <=> L-Homocysteine. L-Cystathionine + H2O <=> L-Homocysteine + Ammonia + Pyruvate (R01286, EC 4.4.1.13). Catalysed by cysteine-S-conjugate beta-lyase: CEP64_12465; cysteine-S-conjugate beta-lyase: CEP64_04515, CEP64_07110.
(9) L-Homocysteine <=> L-Methionine. 5-Methyltetrahydrofolate + L-Homocysteine <=> Tetrahydrofolate + L-Methionine (R00946, EC 2.1.1.13). Catalysed by methionine synthase / methylenetetrahydrofolate reductase (NADH): CEP64_12470. Alternatively: 5-Methyltetrahydropteroyltri-L-glutamate + L-Homocysteine <=> Tetrahydropteroyltri-L-glutamate + L-Methionine (R04405, EC 2.1.1.14). Catalysed by 5-methyltetrahydropteroyltriglutamate--homocysteine methyltransferase: metE (CEP64_12475).

[Riboflavin biosynthesis, plants and bacteria, GTP => riboflavin/FMN/FAD (module M00125, complete in this genome)]
(1) GTP <=> 2,5-Diamino-6-(5-phospho-D-ribosylamino)pyrimidin-4(3H)-one. GTP + 4 H2O <=> Formate + 2,5-Diamino-6-(5-phospho-D-ribosylamino)pyrimidin-4(3H)-one + 2 Orthophosphate (R00425, EC 3.5.4.25). Catalysed by 3,4-dihydroxy 2-butanone 4-phosphate synthase / GTP cyclohydrolase II: CEP64_04405.
(2) 2,5-Diamino-6-(5-phospho-D-ribosylamino)pyrimidin-4(3H)-one <=> 5-Amino-6-(5'-phosphoribosylamino)uracil. 2,5-Diamino-6-(5-phospho-D-ribosylamino)pyrimidin-4(3H)-one + H2O <=> 5-Amino-6-(5'-phosphoribosylamino)uracil + Ammonia (R03459, EC 3.5.4.26). Catalysed by diaminohydroxyphosphoribosylaminopyrimidine deaminase / 5-amino-6-(5-phosphoribosylamino)uracil reductase: ribD (CEP64_04395).
(3) 5-Amino-6-(5'-phosphoribosylamino)uracil <=> 5-Amino-6-(5'-phospho-D-ribitylamino)uracil. 5-Amino-6-(5'-phospho-D-ribitylamino)uracil + NADP+ <=> 5-Amino-6-(5'-phosphoribosylamino)uracil + NADPH + H+ (R03458, EC 1.1.1.193). Catalysed by diaminohydroxyphosphoribosylaminopyrimidine deaminase / 5-amino-6-(5-phosphoribosylamino)uracil reductase: ribD.
(4) 5-Amino-6-(5'-phospho-D-ribitylamino)uracil <=> 5-Amino-6-(1-D-ribitylamino)uracil. 5-Amino-6-(5'-phospho-D-ribitylamino)uracil + H2O <=> 5-Amino-6-(1-D-ribitylamino)uracil + Orthophosphate (R07280, EC 3.1.3.104). Catalysed by 5-amino-6-(5-phospho-D-ribitylamino)uracil phosphatase: CEP64_08810.
(5) New starting compound: D-Ribulose 5-phosphate <=> L-3,4-Dihydroxybutan-2-one 4-phosphate. D-Ribulose 5-phosphate <=> L-3,4-Dihydroxybutan-2-one 4-phosphate + Formate (R07281, EC 4.1.99.12). Catalysed by 3,4-dihydroxy 2-butanone 4-phosphate synthase / GTP cyclohydrolase II: CEP64_04405.
(6) 5-Amino-6-(1-D-ribitylamino)uracil + L-3,4-Dihydroxybutan-2-one 4-phosphate <=> 6,7-Dimethyl-8-(D-ribityl)lumazine. 5-Amino-6-(1-D-ribitylamino)uracil + L-3,4-Dihydroxybutan-2-one 4-phosphate <=> 6,7-Dimethyl-8-(D-ribityl)lumazine + 2 H2O + Orthophosphate (R04457, EC 2.5.1.78). Catalysed by 6,7-dimethyl-8-ribityllumazine synthase: CEP64_04410.
(7) 6,7-Dimethyl-8-(D-ribityl)lumazine <=> Riboflavin. 2 6,7-Dimethyl-8-(D-ribityl)lumazine <=> Riboflavin + 5-Amino-6-(1-D-ribitylamino)uracil (R00066, EC 2.5.1.9). Catalysed by riboflavin synthase: CEP64_04400.
(8) Riboflavin <=> FMN. ATP + Riboflavin <=> ADP + FMN (R00549, EC 2.7.1.26). Catalysed by riboflavin kinase / FMN adenylyltransferase: CEP64_07095.
(9) FMN <=> FAD. ATP + FMN <=> Diphosphate + FAD (R00161, EC 2.7.7.2). Catalysed by riboflavin kinase / FMN adenylyltransferase: CEP64_07095.

[Gluconeogenesis, oxaloacetate => fructose-6P (module M00003, complete in this genome)]
(1) Oxaloacetate <=> Phosphoenolpyruvate. ATP + Oxaloacetate <=> ADP + Phosphoenolpyruvate + CO2 (R00341, EC 4.1.1.49). Catalysed by phosphoenolpyruvate carboxykinase (ATP): pckA (CEP64_04260).
(2) Phosphoenolpyruvate <=> 2-Phospho-D-glycerate. Reaction R00658 (CEP64_09525), as in step 9 of module M00001.
